One subsystem of N_pharaonis (ankueken/network_reduction_by_balanced_complexes), a genome-scale metabolic model of an organism or community that the file does not name: 52 reactions.
The model file names no subsystems; reactions are grouped by the subsystem or pathway that their identifiers have in BiGG, VMH, KEGG or MetaCyc, so a group may be only a fragment of its pathway.

reaction | equation | compartment | EC | gene rule | PMID
Nicotinate-nucleotide:dimethylbenzimidazole | Dimethylbenzimidazole + Nicotinate ribonucleotide → Niacin + alpha-Ribazole 5'-phosphate + H+ | intracellular | - | - | -
alpha-ribazole 5-phosphate phosphatase | H2O + alpha-Ribazole 5'-phosphate → Phosphate + alpha-Ribazole | intracellular | - | - | -
Adenosylcobalamin 5'-phosphate synthase | Adenosylcobinamide-GDP + alpha-Ribazole → Calomide + GMP + H+ | intracellular | - | - | -
rxn06979 | 2 H2O + 2 ATP + Cobyrinate + 2 L-Glutamine → Cob(II)yrinate diamide + 2 ADP + 2 Phosphate + 2 L-Glutamate + 2 H+ | intracellular | - | - | -
L-Glutamate:tRNA(Glu) ligase (AMP-forming) | ATP + L-Glutamate + tRNA-Glu → PPi + L-Glutamyl-tRNA-Glu + AMP + H+ | intracellular | - | - | -
L-glutamate-semialdehyde: NADP+ | NADPH + L-Glutamyl-tRNA-Glu → NADP + tRNA-Glu + L-Glutamate1-semialdehyde | intracellular | - | - | -
L-glutamate-semialdehyde: NADP+ | NADP + tRNA-Glu + L-Glutamate1-semialdehyde → NADPH + L-Glutamyl-tRNA-Glu | intracellular | - | - | -
(S)-4-Amino-5-oxopentanoate 4,5-aminomutase | L-Glutamate1-semialdehyde → 5-Aminolevulinate | intracellular | - | - | -
(S)-4-Amino-5-oxopentanoate 4,5-aminomutase | 5-Aminolevulinate → L-Glutamate1-semialdehyde | intracellular | - | - | -
5-Aminolevulinate hydro-lyase(adding 5-aminolevulinate and | 2 5-Aminolevulinate → Porphobilinogen + 2 H2O | intracellular | - | - | -
Porphobilinogen ammonia-lyase (polymerizing) | 4 Porphobilinogen + H2O → 4 NH3 + Hydroxymethylbilane | intracellular | - | - | -
Hydroxymethylbilane hydro-lyase(cyclizing) | Hydroxymethylbilane → H2O + UroporphyrinogenIII | intracellular | - | - | -
S-Adenosyl-L-methionine:uroporphyrin-III C-methyltransferase | 2 S-Adenosyl-L-methionine + UroporphyrinogenIII → Precorrin 2 + 2 S-Adenosyl-homocysteine + 2 H+ | intracellular | - | - | -
cobalt-precorrin-4 methyltransferase | Cobalt-precorrin 5 + S-Adenosyl-homocysteine → S-Adenosyl-L-methionine + Cobalt-precorrin 4 | intracellular | - | - | -
cobalt-precorrin-4 methyltransferase | S-Adenosyl-L-methionine + Cobalt-precorrin 4 → Cobalt-precorrin 5 + S-Adenosyl-homocysteine | intracellular | - | - | -
precorrin-3B C17-methyltransferase | Cobalt-precorrin 4 + S-Adenosyl-homocysteine → S-Adenosyl-L-methionine + Cobalt-precorrin 3 | intracellular | - | - | -
precorrin-3B C17-methyltransferase | S-Adenosyl-L-methionine + Cobalt-precorrin 3 → Cobalt-precorrin 4 + S-Adenosyl-homocysteine | intracellular | - | - | -
S-adenosyl-L-methionine:cobalt-factor-II C20-methyltransferase | Cobalt-precorrin 3 + S-Adenosyl-homocysteine → S-Adenosyl-L-methionine + Cobalt-precorrin 2 + H+ | intracellular | - | - | -
S-adenosyl-L-methionine:cobalt-factor-II C20-methyltransferase | S-Adenosyl-L-methionine + Cobalt-precorrin 2 + H+ → Cobalt-precorrin 3 + S-Adenosyl-homocysteine | intracellular | - | - | -
S-Adenosyl-L-methionine:uroporphyrin-III C-methyltransferase | Precorrin 2 + 2 S-Adenosyl-homocysteine + 2 H+ → 2 S-Adenosyl-L-methionine + UroporphyrinogenIII | intracellular | - | - | -
Hydroxymethylbilane hydro-lyase(cyclizing) | H2O + UroporphyrinogenIII → Hydroxymethylbilane | intracellular | - | - | -
Porphobilinogen ammonia-lyase (polymerizing) | 4 NH3 + Hydroxymethylbilane → 4 Porphobilinogen + H2O | intracellular | - | - | -
5-Aminolevulinate hydro-lyase(adding 5-aminolevulinate and | Porphobilinogen + 2 H2O → 2 5-Aminolevulinate | intracellular | - | - | -
sirohydrochlorin cobalt-lyase | Cobalt-precorrin 2 + 2 H+ → Sirohydrochlorin + Co2+ | intracellular | - | - | -
sirohydrochlorin cobalt-lyase | Sirohydrochlorin + Co2+ → Cobalt-precorrin 2 + 2 H+ | intracellular | - | - | -
S-Adenosyl-L-methionine:uroporphyrin-III C-methyltransferase | Sirohydrochlorin + Fe2+ → Siroheme + 2 H+ | intracellular | - | - | -
S-Adenosyl-L-methionine:uroporphyrin-III C-methyltransferase | Siroheme + 2 H+ → Sirohydrochlorin + Fe2+ | intracellular | - | - | -
S-Adenosyl-L-methionine:uroporphyrin-III C-methyltransferase | NADH + Sirohydrochlorin + H+ → NAD + Precorrin 2 | intracellular | - | - | -
S-Adenosyl-L-methionine:uroporphyrin-III C-methyltransferase | NAD + Precorrin 2 → NADH + Sirohydrochlorin + H+ | intracellular | - | - | -
rxn06979 | Cob(II)yrinate diamide + 2 ADP + 2 Phosphate + 2 L-Glutamate + 2 H+ → 2 H2O + 2 ATP + Cobyrinate + 2 L-Glutamine | intracellular | - | - | -
adenosylcobyric acid synthase (glutamine-hydrolysing) | 4 H2O + 4 ATP + Adenosyl cobyrinate diamide + 4 L-Glutamine → Adenosylcobyric acid + 4 ADP + 4 Phosphate + 4 L-Glutamate + 4 H+ | intracellular | - | - | -
adenosylcobyric acid synthase (glutamine-hydrolysing) | Adenosylcobyric acid + 4 ADP + 4 Phosphate + 4 L-Glutamate + 4 H+ → 4 H2O + 4 ATP + Adenosyl cobyrinate diamide + 4 L-Glutamine | intracellular | - | - | -
ATP:cob(I)yrinic acid-a,c-diamide Cobeta-adenosyltransferase | PPi + Adenosyl cobyrinate diamide + Phosphate + H+ → Cob(I)yrinate diamide + H2O + ATP | intracellular | - | - | -
ATP:cob(I)yrinic acid-a,c-diamide Cobeta-adenosyltransferase | Cob(I)yrinate diamide + H2O + ATP → PPi + Adenosyl cobyrinate diamide + Phosphate + H+ | intracellular | - | - | -
cob(II)yrinic acid-a,c-diamide:FMN oxidoreductase | Cob(I)yrinate diamide + NAD + H+ → Cob(II)yrinate diamide + NADH | intracellular | - | - | -
cob(II)yrinic acid-a,c-diamide:FMN oxidoreductase | Cob(II)yrinate diamide + NADH → Cob(I)yrinate diamide + NAD + H+ | intracellular | - | - | -
adenosylcobyric acid:(R)-1-aminopropan-2-yl phosphate ligase | Adenosylcobyric acid + ATP + (R)-1-Aminopropan-2-yl phosphate → Adenosyl cobinamide phosphate + ADP + Phosphate + H+ | intracellular | - | - | -
Adenosyl cobinamide phosphate guanyltransferase | Adenosyl cobinamide phosphate + GTP → PPi + Adenosylcobinamide-GDP | intracellular | - | - | -
Adenosyl cobinamide phosphate guanyltransferase | PPi + Adenosylcobinamide-GDP → Adenosyl cobinamide phosphate + GTP | intracellular | - | - | -
rxn04413 | Adenosyl cobinamide phosphate + GDP + H+ → Adenosyl cobinamide + GTP | intracellular | - | - | -
rxn04413 | Adenosyl cobinamide + GTP → Adenosyl cobinamide phosphate + GDP + H+ | intracellular | - | - | -
adenosylcobyric acid:(R)-1-aminopropan-2-yl phosphate ligase | Adenosyl cobinamide phosphate + ADP + Phosphate + H+ → Adenosylcobyric acid + ATP + (R)-1-Aminopropan-2-yl phosphate | intracellular | - | - | -
L-threonine-O-3-phosphate carboxy-lyase | CO2 + (R)-1-Aminopropan-2-yl phosphate → L-Threonine phosphate + 2 H+ | intracellular | - | - | -
L-threonine-O-3-phosphate carboxy-lyase | L-Threonine phosphate + 2 H+ → CO2 + (R)-1-Aminopropan-2-yl phosphate | intracellular | - | - | -
rxn04386 | L-Threonine phosphate → L-Threonine | intracellular | - | - | -
rxn04386 | L-Threonine → L-Threonine phosphate | intracellular | - | - | -
Adenosyl cobinamide kinase | Adenosyl cobinamide phosphate + ADP + H+ → Adenosyl cobinamide + ATP | intracellular | - | - | -
Adenosyl cobinamide kinase | Adenosyl cobinamide + ATP → Adenosyl cobinamide phosphate + ADP + H+ | intracellular | - | - | -
precorrin-8X methylmutase | Cobyrinate → Cobalt-precorrin 8 | intracellular | - | - | -
precorrin-8X methylmutase | Cobalt-precorrin 8 → Cobyrinate | intracellular | - | - | -
precorrin-6A reductase | NADPH + Cobalt-precorrin 6 + H+ → NADP + Cobalt-precorrin 6B | intracellular | - | - | -
precorrin-6A reductase | NADP + Cobalt-precorrin 6B → NADPH + Cobalt-precorrin 6 + H+ | intracellular | - | - | -

Subsystem: Porphyrin and chlorophyll metabolism